Glycosphingolipid biosynthesis - ganglio series in Amycolatopsis mediterranei (strain U-32)
Subsystem of Path2Models BMID000000141093, a genome-scale metabolic model of Amycolatopsis mediterranei (strain U-32). It holds 2 reactions and 5 genes.
The model assigns no subsystems; reactions are grouped by the KEGG pathway of their KEGG reaction, so a group may be only a fragment of its pathway. Arrows are two-way because the pipeline did not curate directions.

- H(+) + UDP + beta-D-GalNAc-(1->4)-[alpha-Neu5Ac-(2->3)]-beta-D-Gal-(1->4)-beta-D-Glc-(1<->1')-Cer <=> UDP-N-acetyl-alpha-D-galactosamine + alpha-N-acetylneuraminyl-(2->3)-alpha-D-galactosyl-(1->4)-beta-D-glucosyl-(1<->1)-ceramide in the intracellular. (N-Acetylneuraminyl)-galactosylglucosylceramide N-acetylgalactosaminyltransferase (EC 2.4.1.165, 2.4.1.92), encoded by AMED_3314 or AMED_5066 or AMED_6070 or AMED_6675 or AMED_8265.
- H2O + beta-D-GalNAc-(1->4)-[alpha-Neu5Ac-(2->3)]-beta-D-Gal-(1->4)-beta-D-Glc-(1<->1')-Cer <=> N-acetyl-D-galactosamine + alpha-N-acetylneuraminyl-(2->3)-alpha-D-galactosyl-(1->4)-beta-D-glucosyl-(1<->1)-ceramide in the intracellular. N-Acetyl-D-galactosaminyl-(N-acetylneuraminyl)-D-galactosyl-D- glucosylceramide N-acetylhexosaminohydrolase (EC 3.2.1.52), encoded by AMED_3314 or AMED_5066 or AMED_6070 or AMED_6675 or AMED_8265.